Transport, Inner Membrane in Escherichia coli str. K-12 substr. MG1655 (part 1 of 2)
Subsystem of HMBS (BioSystemsUM/BioISO), a genome-scale metabolic model of Escherichia coli str. K-12 substr. MG1655. It holds 332 reactions and 248 genes.

- 1,2-Diacyl-sn-glycerol (didodecanoyl, n-C12:0) [periplasm] -> 1,2-Diacyl-sn-glycerol (didodecanoyl, n-C12:0) [cytoplasm]. 1,2 diacylglycerol transport via flipping (periplasm to cytoplasm, n-C12:0), no gene assigned.
- 1,2-Diacyl-sn-glycerol (ditetradecanoyl, n-C14:0) [periplasm] -> 1,2-Diacyl-sn-glycerol (ditetradecanoyl, n-C14:0) [cytoplasm]. 1,2 diacylglycerol transport via flipping (periplasm to cytoplasm, n-C14:0), no gene assigned.
- 1,2-Diacyl-sn-glycerol (ditetradec-7-enoyl, n-C14:1) [periplasm] -> 1,2-Diacyl-sn-glycerol (ditetradec-7-enoyl, n-C14:1) [cytoplasm]. 1,2 diacylglycerol transport via flipping (periplasm to cytoplasm, n-C14:1), no gene assigned.
- 1,2-Diacyl-sn-glycerol (dihexadecanoyl, n-C16:0) [periplasm] -> 1,2-Diacyl-sn-glycerol (dihexadecanoyl, n-C16:0) [cytoplasm]. 1,2 diacylglycerol transport via flipping (periplasm to cytoplasm, n-C16:0), no gene assigned.
- 1,2-Diacyl-sn-glycerol (dihexadec-9-enoyl, n-C16:1) [periplasm] -> 1,2-Diacyl-sn-glycerol (dihexadec-9-enoyl, n-C16:1) [cytoplasm]. 1,2 diacylglycerol transport via flipping (periplasm to cytoplasm, n-C16:1), no gene assigned.
- 1,2-Diacyl-sn-glycerol (dioctadecanoyl, n-C18:0) [periplasm] -> 1,2-Diacyl-sn-glycerol (dioctadecanoyl, n-C18:0) [cytoplasm]. 1,2 diacylglycerol transport via flipping (periplasm to cytoplasm, n-C18:0), no gene assigned.
- 1,2-Diacyl-sn-glycerol (dioctadec-11-enoyl, n-C18:1) [periplasm] -> 1,2-Diacyl-sn-glycerol (dioctadec-11-enoyl, n-C18:1) [cytoplasm]. 1,2 diacylglycerol transport via flipping (periplasm to cytoplasm, n-C18:1), no gene assigned.
- (R)-Propane-1,2-diol [periplasm] <-> (R)-Propane-1,2-diol [cytoplasm]. (R)-Propane-1,2-diol facilitated transport (periplasm), no gene assigned.
- (S)-Propane-1,2-diol [periplasm] <-> (S)-Propane-1,2-diol [cytoplasm]. (S)-Propane-1,2-diol facilitated transport (periplasm), no gene assigned.
- ATP [cytoplasm] + H2O [cytoplasm] + 1,4-alpha-D-glucan [periplasm] -> 1,4-alpha-D-glucan [cytoplasm] + ADP [cytoplasm] + H+ [cytoplasm] + Phosphate [cytoplasm]. 1,4-alpha-D-glucan transport via ABC system (periplasm), encoded by malE [b4034] and malF [b4033] and malG [b4032] and malK [b4035].
- 2,3-diaminopropionate [periplasm] + H+ [periplasm] -> 2,3-diaminopropionate [cytoplasm] + H+ [cytoplasm]. 2,3-diaminopropionate transport in via proton symport, no gene assigned.
- 2-dodecanoyl-sn-glycerol 3-phosphate [periplasm] -> 2-dodecanoyl-sn-glycerol 3-phosphate [cytoplasm]. 2-Acyl-sn-glycero-3-phosphatidate (n-C12:0) transporter via facilitated diffusion (periplasm), encoded by lplT [b2835].
- 2-tetradecanoyl-sn-glycerol 3-phosphate [periplasm] -> 2-tetradecanoyl-sn-glycerol 3-phosphate [cytoplasm]. 2-Acyl-sn-glycero-3-phosphatidate (n-C14:0) transporter via facilitated diffusion (periplasm), encoded by lplT [b2835].
- 2-tetradec-7-enoyl-sn-glycerol 3-phosphate [periplasm] -> 2-tetradec-7-enoyl-sn-glycerol 3-phosphate [cytoplasm]. 2-Acyl-sn-glycero-3-phosphatidate (n-C14:1) transporter via facilitated diffusion (periplasm), encoded by lplT [b2835].
- 2-hexadecanoyl-sn-glycerol 3-phosphate [periplasm] -> 2-hexadecanoyl-sn-glycerol 3-phosphate [cytoplasm]. 2-Acyl-sn-glycero-3-phosphatidate (n-C16:0) transporter via facilitated diffusion (periplasm), encoded by lplT [b2835].
- 2-hexadec-9-enoyl-sn-glycerol 3-phosphate [periplasm] -> 2-hexadec-9-enoyl-sn-glycerol 3-phosphate [cytoplasm]. 2-Acyl-sn-glycero-3-phosphatidate (n-C16:1) transporter via facilitated diffusion (periplasm), encoded by lplT [b2835].
- 2-octadecanoyl-sn-glycerol 3-phosphate [periplasm] -> 2-octadecanoyl-sn-glycerol 3-phosphate [cytoplasm]. 2-Acyl-sn-glycero-3-phosphatidate (n-C18:0) transporter via facilitated diffusion (periplasm), encoded by lplT [b2835].
- 2-octadec-11-enoyl-sn-glycerol 3-phosphate [periplasm] -> 2-octadec-11-enoyl-sn-glycerol 3-phosphate [cytoplasm]. 2-Acyl-sn-glycero-3-phosphatidate (n-C18:1) transporter via facilitated diffusion (periplasm), encoded by lplT [b2835].
- 2-Acyl-sn-glycero-3-phosphoethanolamine (n-C12:0) [periplasm] -> 2-Acyl-sn-glycero-3-phosphoethanolamine (n-C12:0) [cytoplasm]. 2-Acyl-sn-glycero-3-phosphoethanolamine (n-C12:0) transporter via facilitated diffusion (periplasm), encoded by lplT [b2835].
- 2-Acyl-sn-glycero-3-phosphoethanolamine (n-C14:0) [periplasm] -> 2-Acyl-sn-glycero-3-phosphoethanolamine (n-C14:0) [cytoplasm]. 2-Acyl-sn-glycero-3-phosphoethanolamine (n-C14:0) transporter via facilitated diffusion (periplasm), encoded by lplT [b2835].
- 2-Acyl-sn-glycero-3-phosphoethanolamine (n-C14:1) [periplasm] -> 2-Acyl-sn-glycero-3-phosphoethanolamine (n-C14:1) [cytoplasm]. 2-Acyl-sn-glycero-3-phosphoethanolamine (n-C14:1) transporter via facilitated diffusion (periplasm), encoded by lplT [b2835].
- 2-Acyl-sn-glycero-3-phosphoethanolamine (n-C16:0) [periplasm] -> 2-Acyl-sn-glycero-3-phosphoethanolamine (n-C16:0) [cytoplasm]. 2-Acyl-sn-glycero-3-phosphoethanolamine (n-C16:0) transporter via facilitated diffusion (periplasm), encoded by lplT [b2835].
- 2-Acyl-sn-glycero-3-phosphoethanolamine (n-C16:1) [periplasm] -> 2-Acyl-sn-glycero-3-phosphoethanolamine (n-C16:1) [cytoplasm]. 2-Acyl-sn-glycero-3-phosphoethanolamine (n-C16:1) transporter via facilitated diffusion (periplasm), encoded by lplT [b2835].
- 2-Acyl-sn-glycero-3-phosphoethanolamine (n-C18:0) [periplasm] -> 2-Acyl-sn-glycero-3-phosphoethanolamine (n-C18:0) [cytoplasm]. 2-Acyl-sn-glycero-3-phosphoethanolamine (n-C18:0) transporter via facilitated diffusion (periplasm), encoded by lplT [b2835].
- 2-Acyl-sn-glycero-3-phosphoethanolamine (n-C18:1) [periplasm] -> 2-Acyl-sn-glycero-3-phosphoethanolamine (n-C18:1) [cytoplasm]. 2-Acyl-sn-glycero-3-phosphoethanolamine (n-C18:1) transporter via facilitated diffusion (periplasm), encoded by lplT [b2835].
- 2-Acyl-sn-glycero-3-phosphoglycerol (n-C12:0) [periplasm] -> 2-Acyl-sn-glycero-3-phosphoglycerol (n-C12:0) [cytoplasm]. 2-Acyl-sn-glycero-3-phosphoglycerol (n-C12:0) transporter via facilitated diffusion (periplasm), encoded by lplT [b2835].
- 2-Acyl-sn-glycero-3-phosphoglycerol (n-C14:0) [periplasm] -> 2-Acyl-sn-glycero-3-phosphoglycerol (n-C14:0) [cytoplasm]. 2-Acyl-sn-glycero-3-phosphoglycerol (n-C14:0) transporter via facilitated diffusion (periplasm), encoded by lplT [b2835].
- 2-Acyl-sn-glycero-3-phosphoglycerol (n-C14:1) [periplasm] -> 2-Acyl-sn-glycero-3-phosphoglycerol (n-C14:1) [cytoplasm]. 2-Acyl-sn-glycero-3-phosphoglycerol (n-C14:1) transporter via facilitated diffusion (periplasm), encoded by lplT [b2835].
- 2-Acyl-sn-glycero-3-phosphoglycerol (n-C16:0) [periplasm] -> 2-Acyl-sn-glycero-3-phosphoglycerol (n-C16:0) [cytoplasm]. 2-Acyl-sn-glycero-3-phosphoglycerol (n-C16:0) transporter via facilitated diffusion (periplasm), encoded by lplT [b2835].
- 2-Acyl-sn-glycero-3-phosphoglycerol (n-C16:1) [periplasm] -> 2-Acyl-sn-glycero-3-phosphoglycerol (n-C16:1) [cytoplasm]. 2-Acyl-sn-glycero-3-phosphoglycerol (n-C16:1) transporter via facilitated diffusion (periplasm), encoded by lplT [b2835].
- 2-Acyl-sn-glycero-3-phosphoglycerol (n-C18:0) [periplasm] -> 2-Acyl-sn-glycero-3-phosphoglycerol (n-C18:0) [cytoplasm]. 2-Acyl-sn-glycero-3-phosphoglycerol (n-C18:0) transporter via facilitated diffusion (periplasm), encoded by lplT [b2835].
- 2-Acyl-sn-glycero-3-phosphoglycerol (n-C18:1) [periplasm] -> 2-Acyl-sn-glycero-3-phosphoglycerol (n-C18:1) [cytoplasm]. 2-Acyl-sn-glycero-3-phosphoglycerol (n-C18:1) transporter via facilitated diffusion (periplasm), encoded by lplT [b2835].
- 3-Hydroxypropanoate [cytoplasm] + H+ [cytoplasm] -> 3-Hydroxypropanoate [periplasm] + H+ [periplasm]. 3-hydroxypropionate transport via proton symport (periplasm), no gene assigned.
- 5-Dehydro-D-gluconate [periplasm] + H+ [periplasm] <-> 5-Dehydro-D-gluconate [cytoplasm] + H+ [cytoplasm]. 5-Dehydro-D-gluconate transport via proton symport, reversible (periplasm), encoded by idnT [b4265].
- 5-Methylthio-D-ribose [cytoplasm] + H+ [cytoplasm] -> 5-Methylthio-D-ribose [periplasm] + H+ [periplasm]. 5-Methylthio-D-ribose transport via proton symport (periplasm), no gene assigned.
- Acetoacetate [periplasm] + H+ [periplasm] <-> Acetoacetate [cytoplasm] + H+ [cytoplasm]. acetoacetate transport via proton symport  (periplasm), encoded by atoE [b2223].
- Acetaldehyde [periplasm] <-> Acetaldehyde [cytoplasm]. acetaldehyde reversible transport (periplasm), spontaneous (no gene).
- Phosphoenolpyruvate [cytoplasm] + N-Acetyl-D-glucosamine [periplasm] -> N-Acetyl-D-glucosamine 6-phosphate [cytoplasm] + Pyruvate [cytoplasm]. N-Acetyl-D-glucosamine transport via PEP:Pyr PTS  (periplasm), encoded by (crr [b2417] and ptsG [b1101] and ptsH [b2415] and ptsI [b2416]) or (nagE [b0679] and ptsH [b2415] and ptsI [b2416]).
- H+ [periplasm] + Pyruvate [periplasm] <-> H+ [cytoplasm] + Pyruvate [cytoplasm]. pyruvate reversible transport via proton symport (periplasm), no gene assigned.
- Phosphoenolpyruvate [cytoplasm] + N-Acetyl-D-mannosamine [periplasm] -> N-Acetyl-D-mannosamine 6-phosphate [cytoplasm] + Pyruvate [cytoplasm]. N-acetyl-D-mannosamine transport via PTS  (periplasm), encoded by manX [b1817] and manY [b1818] and manZ [b1819] and ptsH [b2415] and ptsI [b2416].
- Phosphoenolpyruvate [cytoplasm] + N-Acetylmuramate [periplasm] -> N-acetylmuramate 6-phosphate [cytoplasm] + Pyruvate [cytoplasm]. N-acetylmuramate transport via PEP:Pyr PTS (periplasm), encoded by crr [b2417] and murP [b2429] and ptsH [b2415] and ptsI [b2416].
- N-Acetylneuraminate [periplasm] + H+ [periplasm] -> N-Acetylneuraminate [cytoplasm] + H+ [cytoplasm]. N-acetylneuraminate proton symport (periplasm), encoded by nanT [b3224].
- O-Acetyl-L-serine [cytoplasm] -> O-Acetyl-L-serine [periplasm]. O-Acetyl-L-serine export via facilitated transport, encoded by eamB [b2578] or eamA [b1533].
- Acetate [periplasm] + H+ [periplasm] <-> Acetate [cytoplasm] + H+ [cytoplasm]. acetate reversible transport via proton symport (periplasm), no gene assigned.
- Acetate [periplasm] + Sodium [periplasm] -> Acetate [cytoplasm] + Sodium [cytoplasm]. Na+/Acetate symport (periplasm), encoded by actP [b4067].
- Adenine [periplasm] + H+ [periplasm] <-> Adenine [cytoplasm] + H+ [cytoplasm]. adenine transport via proton symport (reversible) (periplasm), encoded by xanP [b3654] or adeP [b3714].
- Adenosine [periplasm] + H+ [periplasm] -> Adenosine [cytoplasm] + H+ [cytoplasm]. adenosine transport in via proton symport (periplasm), encoded by nupG [b2964] or nupC [b2393].
- Adenosine [periplasm] + H+ [periplasm] <-> Adenosine [cytoplasm] + H+ [cytoplasm]. adenosine transport in via proton symport, reversible (periplasm), encoded by xapB [b2406].
- ATP [cytoplasm] + H2O [cytoplasm] + Adenosylcobalamin [periplasm] -> Adenosylcobalamin [cytoplasm] + ADP [cytoplasm] + H+ [cytoplasm] + Phosphate [cytoplasm]. Adenosylcobalamin transport via ABC system (periplasm), encoded by btuC [b1711] and btuD [b1709] and btuF [b0158].
- 2-Oxoglutarate [periplasm] + H+ [periplasm] <-> 2-Oxoglutarate [cytoplasm] + H+ [cytoplasm]. 2-oxoglutarate reversible transport via symport (periplasm), encoded by kgtP [b2587].
- ATP [cytoplasm] + H2O [cytoplasm] + D-Alanyl-D-alanine [periplasm] -> ADP [cytoplasm] + D-Alanyl-D-alanine [cytoplasm] + H+ [cytoplasm] + Phosphate [cytoplasm]. D-alanyl-D-alanine (DalaDala) transport via ABC system (periplasm), encoded by (ddpA [b1487] and ddpB [b1486] and ddpC [b1485] and ddpD [b1484] and ddpF [b1483]) or (dppA [b3544] and dppB [b3543] and dppC [b3542] and dppD [b3541] and dppF [b3540]).
- ATP [cytoplasm] + H2O [cytoplasm] + L-Alanine [periplasm] -> ADP [cytoplasm] + L-Alanine [cytoplasm] + H+ [cytoplasm] + Phosphate [cytoplasm]. L-alanine transport via ABC system (periplasm), encoded by livF [b3454] and livG [b3455] and livH [b3457] and livJ [b3460] and livM [b3456].
- L-Alanine [periplasm] + H+ [periplasm] <-> L-Alanine [cytoplasm] + H+ [cytoplasm]. L-alanine reversible transport via proton symport (periplasm), no gene assigned.
- L-Alanine [periplasm] + H+ [periplasm] -> L-Alanine [cytoplasm] + H+ [cytoplasm]. L-alanine transport in via proton symport (periplasm), encoded by cycA [b4208].
- L-Alanine [periplasm] + Sodium [periplasm] -> L-Alanine [cytoplasm] + Sodium [cytoplasm]. L-alanine transport in via sodium symport (periplasm), encoded by yaaJ [b0007].
- Allantoin [periplasm] + H+ [periplasm] <-> Allantoin [cytoplasm] + H+ [cytoplasm]. allantoin transport in via proton symport (periplasm), encoded by allW [b0511].
- ATP [cytoplasm] + H2O [cytoplasm] + D-Allose [periplasm] -> ADP [cytoplasm] + D-Allose [cytoplasm] + H+ [cytoplasm] + Phosphate [cytoplasm]. D-allose transport via ABC system (periplasm), encoded by alsA [b4087] and alsB [b4088] and alsC [b4086].
- ATP [cytoplasm] + H2O [cytoplasm] + Aerobactin [periplasm] -> ADP [cytoplasm] + Aerobactin [cytoplasm] + H+ [cytoplasm] + Phosphate [cytoplasm]. aerobactin transport via ABC system (periplasm), encoded by fhuB [b0153] and fhuC [b0151] and fhuD [b0152].
- Phosphoenolpyruvate [cytoplasm] + Arbutin [periplasm] -> Arbutin 6-phosphate [cytoplasm] + Pyruvate [cytoplasm]. arbutin transport via PEP:Pyr PTS (periplasm), encoded by (bglF [b3722] and ptsH [b2415] and ptsI [b2416]) or (ascF [b2715] and ptsH [b2415] and ptsI [b2416]).
- Phosphoenolpyruvate [cytoplasm] + L-Ascorbate [periplasm] -> L-ascorbate-6-phosphate [cytoplasm] + Pyruvate [cytoplasm]. L-ascorbate transport via PEP:Pyr PTS (periplasm), encoded by ptsH [b2415] and ptsI [b2416] and ulaC [b4195] and ulaB [b4194] and ulaA [b4193].
- ATP [cytoplasm] + H2O [cytoplasm] + L-Asparagine [periplasm] -> ADP [cytoplasm] + L-Asparagine [cytoplasm] + H+ [cytoplasm] + Phosphate [cytoplasm]. L-asparagine transport via ABC system (periplasm), no gene assigned.
- L-Asparagine [periplasm] + H+ [periplasm] <-> L-Asparagine [cytoplasm] + H+ [cytoplasm]. L-asparagine reversible transport via proton symport (periplasm), encoded by ansP [b1453].
- arsenite [cytoplasm] + ATP [cytoplasm] + H2O [cytoplasm] -> ADP [cytoplasm] + H+ [cytoplasm] + Phosphate [cytoplasm] + arsenite [periplasm]. arsenite efflux via ATP hydrolysis (periplasm) (EC 3.6.3.16), encoded by arsB [b3502].
- ATP [cytoplasm] + H2O [cytoplasm] + L-Aspartate [periplasm] -> ADP [cytoplasm] + L-Aspartate [cytoplasm] + H+ [cytoplasm] + Phosphate [cytoplasm]. L-aspartate transport via ABC system (periplasm) (EC 3.6.3.21), encoded by gltI [b0655] and gltJ [b0654] and gltK [b0653] and gltL [b0652].
- L-Aspartate [periplasm] + H+ [periplasm] <-> L-Aspartate [cytoplasm] + H+ [cytoplasm]. L-aspartate transport in via proton symport (periplasm) reversible, no gene assigned.
- Succinate [cytoplasm] + L-Aspartate [periplasm] <-> L-Aspartate [cytoplasm] + Succinate [periplasm]. succinate:aspartate antiporter (periplasm), encoded by dcuA [b4138] or dcuB [b4123] or dcuC [b0621]. Closed in the default model.
- 2 H+ [periplasm] + Succinate [periplasm] -> 2 H+ [cytoplasm] + Succinate [cytoplasm]. succinate transport via proton symport (2 H) (periplasm), encoded by dctA [b3528].
- Succinate [cytoplasm] + Citrate [periplasm] -> Citrate [cytoplasm] + Succinate [periplasm]. Citrate transport via succinate antiport (periplasm), encoded by citT [b0612].
- Citrate [cytoplasm] + H+ [periplasm] -> H+ [cytoplasm] + Citrate [periplasm]. citrate transport out via proton antiport (periplasm), no gene assigned.
- 3 H+ [periplasm] + Succinate [periplasm] -> 3 H+ [cytoplasm] + Succinate [cytoplasm]. Succintate transport via proton symport (3 H) (periplasm), encoded by dcuB [b4123] or dcuA [b4138].
- Succinate [cytoplasm] + H+ [periplasm] -> H+ [cytoplasm] + Succinate [periplasm]. succinate transport out via proton antiport (periplasm), no gene assigned.
- Succinate [cytoplasm] + Fumarate [periplasm] <-> Fumarate [cytoplasm] + Succinate [periplasm]. succinate:fumarate antiporter (periplasm), encoded by dcuB [b4123] or dcuC [b0621] or dcuA [b4138]. Closed in the default model.
- Succinate [cytoplasm] + L-Malate [periplasm] <-> L-Malate [cytoplasm] + Succinate [periplasm]. succinate:malate antiporter (periplasm), encoded by dcuA [b4138] or dcuB [b4123] or dcuC [b0621]. Closed in the default model.
- L-Malate [cytoplasm] + H+ [periplasm] -> H+ [cytoplasm] + L-Malate [periplasm]. L-malate transport out via proton antiport (periplasm), no gene assigned.
- 2 H+ [periplasm] + L-Malate [periplasm] -> 2 H+ [cytoplasm] + L-Malate [cytoplasm]. Malate transport via proton symport (2 H) (periplasm), encoded by dctA [b3528].
- 3 H+ [periplasm] + L-Malate [periplasm] -> 3 H+ [cytoplasm] + L-Malate [cytoplasm]. Malate transport via proton symport (3 H) (periplasm), encoded by dcuB [b4123] or dcuA [b4138].
- Succinate [cytoplasm] + D-tartrate [periplasm] <-> D-tartrate [cytoplasm] + Succinate [periplasm]. succinate:D-tartrate antiporter (periplasm), encoded by dcuB [b4123]. Closed in the default model.
- Succinate [cytoplasm] + L-tartrate [periplasm] <-> L-tartrate [cytoplasm] + Succinate [periplasm]. Tartrate/succinate antiporter (periplasm), encoded by ttdT [b3063].
- L-Aspartate [periplasm] + 2 H+ [periplasm] -> L-Aspartate [cytoplasm] + 2 H+ [cytoplasm]. Aspartate transport via proton symport (2 H) (periplasm), encoded by dctA [b3528].
- L-Aspartate [periplasm] + 3 H+ [periplasm] -> L-Aspartate [cytoplasm] + 3 H+ [cytoplasm]. L-asparate transport via proton symport (3 H) (periplasm), encoded by dcuA [b4138] or dcuB [b4123].
- L-Aspartate [periplasm] + H+ [periplasm] -> L-Aspartate [cytoplasm] + H+ [cytoplasm]. L-aspartate transport in via proton symport (periplasm), encoded by gltP [b4077].
- beta-Alanine [periplasm] + H+ [periplasm] -> beta-Alanine [cytoplasm] + H+ [cytoplasm]. beta-alanine transport in via proton symport (periplasm), encoded by cycA [b4208].
- Biotin [periplasm] + H+ [periplasm] -> Biotin [cytoplasm] + H+ [cytoplasm]. Biotin transport via proton symport (periplasm), no gene assigned.
- ATP [cytoplasm] + H2O [cytoplasm] + butanesulfonate [periplasm] -> ADP [cytoplasm] + butanesulfonate [cytoplasm] + H+ [cytoplasm] + Phosphate [cytoplasm]. butanesulfonate transport via ABC system (periplasm), encoded by (ssuA [b0936] and ssuB [b0933] and ssuC [b0934]) or (tauA [b0365] and tauB [b0366] and tauC [b0367]).
- Butyrate (n-C4:0) [periplasm] + H+ [periplasm] <-> Butyrate (n-C4:0) [cytoplasm] + H+ [cytoplasm]. Butyrate transport via proton symport, reversible (periplasm), encoded by atoE [b2223].
- ATP [cytoplasm] + H2O [cytoplasm] + Cobinamide [periplasm] -> ADP [cytoplasm] + Cobinamide [cytoplasm] + H+ [cytoplasm] + Phosphate [cytoplasm]. Cobinamide transport via ABC system (uptake, periplasm) (EC 3.6.3.33), encoded by btuC [b1711] and btuD [b1709] and btuF [b0158].
- ATP [cytoplasm] + H2O [cytoplasm] + Cob(I)alamin [periplasm] -> ADP [cytoplasm] + Cob(I)alamin [cytoplasm] + H+ [cytoplasm] + Phosphate [cytoplasm]. Cob(1)alamin transport via ABC system (periplasm) (EC 3.6.3.33), encoded by btuC [b1711] and btuD [b1709] and btuF [b0158].
- ATP [cytoplasm] + H2O [cytoplasm] + Cys-Gly [periplasm] -> ADP [cytoplasm] + Cys-Gly [cytoplasm] + H+ [cytoplasm] + Phosphate [cytoplasm]. L-Cysteinylglycine (Cys-Gly) transport via ABC system (periplasm), encoded by dppA [b3544] and dppB [b3543] and dppC [b3542] and dppD [b3541] and dppF [b3540].
- ATP [cytoplasm] + H2O [cytoplasm] + Choline [periplasm] -> ADP [cytoplasm] + Choline [cytoplasm] + H+ [cytoplasm] + Phosphate [cytoplasm]. choline transport via ABC system (periplasm), encoded by yehW [b2128] and yehX [b2129] and yehY [b2130] and osmF [b2131].
- Choline [periplasm] + H+ [periplasm] -> Choline [cytoplasm] + H+ [cytoplasm]. choline transport via proton symport (periplasm), encoded by betT [b0314] or yeaV [b1801].
- Phosphoenolpyruvate [cytoplasm] + N,N'-diacetylchitobiose [periplasm] -> diacetylchitobiose-6-phosphate [cytoplasm] + Pyruvate [cytoplasm]. chitobiose transport via PEP:Pyr PTS (periplasm), encoded by ptsI [b2416].
- CO2 [periplasm] <-> CO2 [cytoplasm]. CO2 transporter via diffusion (periplasm), spontaneous (no gene).
- ATP [cytoplasm] + H2O [cytoplasm] + coprogen [periplasm] -> ADP [cytoplasm] + coprogen [cytoplasm] + H+ [cytoplasm] + Phosphate [cytoplasm]. coprogen transport via ABC system (periplasm), encoded by fhuB [b0153] and fhuC [b0151] and fhuD [b0152].
- ATP [cytoplasm] + H2O [cytoplasm] + L-Carnitine [periplasm] -> ADP [cytoplasm] + L-Carnitine [cytoplasm] + H+ [cytoplasm] + Phosphate [cytoplasm]. L-carnitine transport via ABC system (periplasm), encoded by proV [b2677] and proW [b2678] and proX [b2679].
- L-Carnitine [periplasm] + H+ [periplasm] <-> L-Carnitine [cytoplasm] + H+ [cytoplasm]. L-carnitine outward transport (H+ antiport), encoded by proP [b4111].
- gamma-butyrobetaine [cytoplasm] + L-Carnitine [periplasm] -> L-Carnitine [cytoplasm] + gamma-butyrobetaine [periplasm]. Carnitine/butyrobetaine antiporter (periplasm), encoded by caiT [b0040].
- Cytosine [periplasm] + H+ [periplasm] -> Cytosine [cytoplasm] + H+ [cytoplasm]. cytosine transport in via proton symport (periplasm), encoded by codB [b0336].
- ATP [cytoplasm] + H2O [cytoplasm] + crotonobetaine [periplasm] -> ADP [cytoplasm] + crotonobetaine [cytoplasm] + H+ [cytoplasm] + Phosphate [cytoplasm]. crotonobetaine transport via ABC system (periplasm), encoded by proV [b2677] and proW [b2678] and proX [b2679].
- crotonobetaine [periplasm] + H+ [periplasm] <-> crotonobetaine [cytoplasm] + H+ [cytoplasm]. cronobetaine outward transport (H+ antiport), encoded by proP [b4111].
- Cyanate [periplasm] + H+ [periplasm] -> Cyanate [cytoplasm] + H+ [cytoplasm]. Cyanate transport via proton symport (periplasm), encoded by cynX [b0341].
- ATP [cytoplasm] + H2O [cytoplasm] + D-Cysteine [periplasm] -> ADP [cytoplasm] + D-Cysteine [cytoplasm] + H+ [cytoplasm] + Phosphate [cytoplasm]. D-cysteine uptake via ABC system (periplasm), no gene assigned.
- Cytidine [periplasm] + H+ [periplasm] -> Cytidine [cytoplasm] + H+ [cytoplasm]. cytidine transport in via proton symport (periplasm), encoded by nupC [b2393] or nupG [b2964].
- Cytidine [periplasm] + H+ [periplasm] <-> Cytidine [cytoplasm] + H+ [cytoplasm]. cytidine transport in via proton symport, reversible (periplasm), encoded by xapB [b2406].
- H+ [periplasm] + D-Lactate [periplasm] <-> H+ [cytoplasm] + D-Lactate [cytoplasm]. D-lactate transport via proton symport (periplasm), encoded by lldP [b3603] or glcA [b2975].
- Deoxyadenosine [periplasm] + H+ [periplasm] -> Deoxyadenosine [cytoplasm] + H+ [cytoplasm]. deoxyadenosine transport in via proton symport (periplasm), encoded by nupG [b2964] or nupC [b2393].
- D-Alanine [periplasm] + H+ [periplasm] -> D-Alanine [cytoplasm] + H+ [cytoplasm]. D-alanine transport in via proton symport (periplasm), encoded by cycA [b4208].
- ATP [cytoplasm] + H2O [cytoplasm] + meso-2,6-Diaminoheptanedioate [periplasm] -> meso-2,6-Diaminoheptanedioate [cytoplasm] + ADP [cytoplasm] + H+ [cytoplasm] + Phosphate [cytoplasm]. M-diaminopimelic acid ABC transport (periplasm), no gene assigned.
- Deoxycytidine [periplasm] + H+ [periplasm] -> Deoxycytidine [cytoplasm] + H+ [cytoplasm]. deoxycytidine transport in via proton symport (periplasm), encoded by nupC [b2393] or nupG [b2964].
- 2-Dehydro-3-deoxy-D-gluconate [periplasm] + H+ [periplasm] <-> 2-Dehydro-3-deoxy-D-gluconate [cytoplasm] + H+ [cytoplasm]. 2-dehydro-3-deoxy-D-gluconate transport via proton symport, reversible (periplasm), encoded by kdgT [b3909].
- Deoxyguanosine [periplasm] + H+ [periplasm] -> Deoxyguanosine [cytoplasm] + H+ [cytoplasm]. deoxyguanosine transport in via proton symport (periplasm), encoded by nupG [b2964].
- Dihydroxyacetone [periplasm] <-> Dihydroxyacetone [cytoplasm]. Dihydroxyacetone transport via facilitated diffusion (periplasm), no gene assigned.
- Deoxyinosine [periplasm] + H+ [periplasm] -> Deoxyinosine [cytoplasm] + H+ [cytoplasm]. deoxyinosine transport in via proton symport (periplasm), encoded by nupG [b2964].
- Dimethyl sulfoxide [periplasm] <-> Dimethyl sulfoxide [cytoplasm]. Dimethyl sulfoxide transport via diffusion (periplasm), spontaneous (no gene).
- H+ [periplasm] + D-Serine [periplasm] -> H+ [cytoplasm] + D-Serine [cytoplasm]. D-serine transport in via proton symport (periplasm), encoded by cycA [b4208].
- Deoxyuridine [periplasm] + H+ [periplasm] -> Deoxyuridine [cytoplasm] + H+ [cytoplasm]. deoxyuridine transport in via proton symport (periplasm), encoded by nupG [b2964] or nupC [b2393].
- Ethanolamine [periplasm] + H+ [periplasm] -> Ethanolamine [cytoplasm] + H+ [cytoplasm]. ethanolamine transport in via proton symport, no gene assigned.
- ATP [cytoplasm] + H2O [cytoplasm] + ethanesulfonate [periplasm] -> ADP [cytoplasm] + ethanesulfonate [cytoplasm] + H+ [cytoplasm] + Phosphate [cytoplasm]. ethanesulfonate transport via ABC system (periplasm), encoded by ssuA [b0936] and ssuB [b0933] and ssuC [b0934].
- Ethanol [periplasm] <-> Ethanol [cytoplasm]. ethanol reversible transport via diffusion (periplasm), spontaneous (no gene).
- 2 Phosphate [cytoplasm] + D-Fructose 6-phosphate [periplasm] -> D-Fructose 6-phosphate [cytoplasm] + 2 Phosphate [periplasm]. Fructose-6-phosphate transport via phosphate antiport (periplasm), encoded by uhpT [b3666].
- Formaldehyde [periplasm] <-> Formaldehyde [cytoplasm]. formaldehyde transport via diffusion (periplasm), spontaneous (no gene).
- Enterochelin [cytoplasm] + H+ [periplasm] -> H+ [cytoplasm] + Enterochelin [periplasm]. enterochelin transport (secretion), encoded by entS [b0591].
- fructoselysine [periplasm] + H+ [periplasm] -> fructoselysine [cytoplasm] + H+ [cytoplasm]. Fructoselysine transport via proton symport (periplasm), encoded by frlA [b3370].
- D-Fructuronate [periplasm] + H+ [periplasm] <-> D-Fructuronate [cytoplasm] + H+ [cytoplasm]. D-fructuronate transport via proton symport, reversible (periplasm), encoded by gntP [b4321].
- Phosphoenolpyruvate [cytoplasm] + D-Fructose [periplasm] -> D-Fructose 6-phosphate [cytoplasm] + Pyruvate [cytoplasm]. Fructose transport via PEP:Pyr PTS (f6p generating) (periplasm), encoded by manX [b1817] and manY [b1818] and manZ [b1819] and ptsH [b2415] and ptsI [b2416].
- Phosphoenolpyruvate [cytoplasm] + D-Fructose [periplasm] -> D-Fructose 1-phosphate [cytoplasm] + Pyruvate [cytoplasm]. D-fructose transport via PEP:Pyr PTS (periplasm), encoded by fruA [b2167] and fruB [b2169] and ptsH [b2415] and ptsI [b2416].
- L-Fucose [periplasm] + H+ [periplasm] <-> L-Fucose [cytoplasm] + H+ [cytoplasm]. L-fucose transport via proton symport (periplasm), encoded by fucP [b2801].
- Fumarate [periplasm] + 2 H+ [periplasm] -> Fumarate [cytoplasm] + 2 H+ [cytoplasm]. Fumarate transport via proton symport (2 H) (periplasm), encoded by dctA [b3528].
- Fumarate [periplasm] + 3 H+ [periplasm] -> Fumarate [cytoplasm] + 3 H+ [cytoplasm]. Fumarate transport via proton symport (3 H) (periplasm), encoded by dcuA [b4138] or dcuB [b4123] or dcuC [b0621].
- ATP [cytoplasm] + H2O [cytoplasm] + sn-Glycero-3-phosphocholine [periplasm] -> ADP [cytoplasm] + sn-Glycero-3-phosphocholine [cytoplasm] + H+ [cytoplasm] + Phosphate [cytoplasm]. sn-glycerol-3-phosphocholine transport via ABC system (periplasm), encoded by ugpA [b3452] and ugpB [b3453] and ugpC [b3450] and ugpE [b3451].
- ATP [cytoplasm] + H2O [cytoplasm] + sn-Glycero-3-phosphoethanolamine [periplasm] -> ADP [cytoplasm] + sn-Glycero-3-phosphoethanolamine [cytoplasm] + H+ [cytoplasm] + Phosphate [cytoplasm]. sn-glycerol-3-phosphoethanolamine transport via ABC system (periplasm), encoded by ugpA [b3452] and ugpB [b3453] and ugpC [b3450] and ugpE [b3451].
- ATP [cytoplasm] + H2O [cytoplasm] + Glycerophosphoglycerol [periplasm] -> ADP [cytoplasm] + Glycerophosphoglycerol [cytoplasm] + H+ [cytoplasm] + Phosphate [cytoplasm]. sn-glycerol-3-phosphoglycerol transport via ABC system (periplasm), encoded by ugpA [b3452] and ugpB [b3453] and ugpC [b3450] and ugpE [b3451].
- ATP [cytoplasm] + H2O [cytoplasm] + sn-Glycero-3-phospho-1-inositol [periplasm] -> ADP [cytoplasm] + sn-Glycero-3-phospho-1-inositol [cytoplasm] + H+ [cytoplasm] + Phosphate [cytoplasm]. sn-glycerol-3-phosphoethanolamine transport via ABC system (periplasm), encoded by ugpA [b3452] and ugpB [b3453] and ugpC [b3450] and ugpE [b3451].
- ATP [cytoplasm] + H2O [cytoplasm] + Glycerophosphoserine [periplasm] -> ADP [cytoplasm] + Glycerophosphoserine [cytoplasm] + H+ [cytoplasm] + Phosphate [cytoplasm]. sn-glycerol-3-phosphoserine transport via ABC system (periplasm), encoded by ugpA [b3452] and ugpB [b3453] and ugpC [b3450] and ugpE [b3451].
- 2 Phosphate [cytoplasm] + D-Glucose 6-phosphate [periplasm] -> D-Glucose 6-phosphate [cytoplasm] + 2 Phosphate [periplasm]. Glucose-6-phosphate transport via phosphate antiport (periplasm), encoded by uhpT [b3666].
- L-Galactonate [periplasm] + H+ [periplasm] -> L-Galactonate [cytoplasm] + H+ [cytoplasm]. L-galactonate transport via proton symport (periplasm), encoded by lgoT [b4356].
- D-Galactonate [periplasm] + H+ [periplasm] -> D-Galactonate [cytoplasm] + H+ [cytoplasm]. D-galactonate transport via proton symport (periplasm), encoded by dgoT [b3691].
- D-Galactarate [periplasm] + H+ [periplasm] <-> D-Galactarate [cytoplasm] + H+ [cytoplasm]. D-galactarte transport via proton symport, reversible (periplasm), encoded by gudP [b2789] or garP [b3127].
- Phosphoenolpyruvate [cytoplasm] + Galactitol [periplasm] -> Galactitol 1-phosphate [cytoplasm] + Pyruvate [cytoplasm]. Galactitol transport via PEP:Pyr PTS (periplasm), encoded by gatA [b2094] and gatB [b2093] and gatC [b2092] and ptsH [b2415] and ptsI [b2416].
- D-Galacturonate [periplasm] + H+ [periplasm] <-> D-Galacturonate [cytoplasm] + H+ [cytoplasm]. D-galacturonate transport via proton symport, reversible (periplasm), encoded by exuT [b3093].
- ATP [cytoplasm] + H2O [cytoplasm] + D-Galactose [periplasm] -> ADP [cytoplasm] + D-Galactose [cytoplasm] + H+ [cytoplasm] + Phosphate [cytoplasm]. D-galactose transport via ABC system (periplasm) (EC 3.6.3.17), encoded by (mglA [b2149] and mglB [b2150] and mglC [b2148]) or (yjfF [b4231] and ytfQ [b4227] and ytfR [b4485] and ytfT [b4230]).
- D-Galactose [periplasm] + H+ [periplasm] -> D-Galactose [cytoplasm] + H+ [cytoplasm]. D-galactose transport in via proton symport (periplasm), encoded by galP [b2943].
- 2 Phosphate [cytoplasm] + D-Glucosamine 6-phosphate [periplasm] -> D-Glucosamine 6-phosphate [cytoplasm] + 2 Phosphate [periplasm]. D-Glucosamine 6-phosphate transport via phosphate antiport (periplasm), encoded by uhpT [b3666].
- Phosphoenolpyruvate [cytoplasm] + D-Glucosamine [periplasm] -> D-Glucosamine 6-phosphate [cytoplasm] + Pyruvate [cytoplasm]. D-glucosamine transport via PEP:Pyr PTS (periplasm), encoded by manX [b1817] and manY [b1818] and manZ [b1819] and ptsH [b2415] and ptsI [b2416].
- D-Gluconate [periplasm] + H+ [periplasm] <-> D-Gluconate [cytoplasm] + H+ [cytoplasm]. D-gluconate transport via proton symport, reversible (periplasm), encoded by gntP [b4321] or gntU [b4476] or gntT [b3415] or idnT [b4265].
- D-Glucarate [periplasm] + H+ [periplasm] <-> D-Glucarate [cytoplasm] + H+ [cytoplasm]. D-glucarate transport via proton symport, reversible (periplasm), encoded by garP [b3127] or gudP [b2789].
- D-Glucuronate [periplasm] + H+ [periplasm] <-> D-Glucuronate [cytoplasm] + H+ [cytoplasm]. D-glucuronate transport via proton symport, reversible (periplasm), encoded by kdgT [b3909] or exuT [b3093].
- ATP [cytoplasm] + H2O [cytoplasm] + D-Glucose [periplasm] -> ADP [cytoplasm] + D-Glucose [cytoplasm] + H+ [cytoplasm] + Phosphate [cytoplasm]. D-glucose transport via ABC system (periplasm) (EC 3.6.3.17), encoded by mglA [b2149] and mglB [b2150] and mglC [b2148].
- Phosphoenolpyruvate [cytoplasm] + D-Glucose [periplasm] -> D-Glucose 6-phosphate [cytoplasm] + Pyruvate [cytoplasm]. D-glucose transport via PEP:Pyr PTS (periplasm), encoded by (crr [b2417] and malX [b1621] and ptsH [b2415] and ptsI [b2416]) or (crr [b2417] and ptsG [b1101] and ptsH [b2415] and ptsI [b2416]) or (manX [b1817] and manY [b1818] and manZ [b1819] and ptsH [b2415] and ptsI [b2416]).
- D-Glucose [periplasm] + H+ [periplasm] -> D-Glucose [cytoplasm] + H+ [cytoplasm]. D-glucose transport in via proton symport (periplasm), encoded by galP [b2943].
- ATP [cytoplasm] + H2O [cytoplasm] + L-Glutamine [periplasm] -> ADP [cytoplasm] + L-Glutamine [cytoplasm] + H+ [cytoplasm] + Phosphate [cytoplasm]. L-glutamine transport via ABC system (periplasm) (EC 3.6.3.21), encoded by glnH [b0811] and glnP [b0810] and glnQ [b0809].
- ATP [cytoplasm] + H2O [cytoplasm] + L-Glutamate [periplasm] -> ADP [cytoplasm] + L-Glutamate [cytoplasm] + H+ [cytoplasm] + Phosphate [cytoplasm]. L-glutamate transport via ABC system (periplasm) (EC 3.6.3.21), encoded by gltI [b0655] and gltJ [b0654] and gltK [b0653] and gltL [b0652].
- 4-Aminobutanoate [cytoplasm] + L-Glutamate [periplasm] <-> L-Glutamate [cytoplasm] + 4-Aminobutanoate [periplasm]. 4-aminobutyrate/glutamate antiport (periplasm), encoded by gadC [b1492].
- 4-Aminobutanoate [periplasm] + H+ [periplasm] -> 4-Aminobutanoate [cytoplasm] + H+ [cytoplasm]. 4-aminobutyrate transport in via proton symport (periplasm), encoded by gabP [b2663].
- L-Glutamate [periplasm] + H+ [periplasm] <-> L-Glutamate [cytoplasm] + H+ [cytoplasm]. L-glutamate transport via proton symport, reversible (periplasm), encoded by gltP [b4077].
- L-Glutamate [periplasm] + Sodium [periplasm] -> L-Glutamate [cytoplasm] + Sodium [cytoplasm]. Na+/glutamate symport (periplasm), encoded by gltS [b3653].
- D-Glyceraldehyde [periplasm] <-> D-Glyceraldehyde [cytoplasm]. Glyceraldehyde facilitated diffusion (periplasm), encoded by glpF [b3927].
- ATP [cytoplasm] + H2O [cytoplasm] + Glycine betaine [periplasm] -> ADP [cytoplasm] + Glycine betaine [cytoplasm] + H+ [cytoplasm] + Phosphate [cytoplasm]. Glycine betaine transport via ABC system (periplasm), encoded by yehW [b2128] and yehX [b2129] and yehY [b2130] and osmF [b2131].
- Glycine betaine [periplasm] + H+ [periplasm] -> Glycine betaine [cytoplasm] + H+ [cytoplasm]. Glycine betaine transport via proton symport (periplasm), encoded by yeaV [b1801] or proP [b4111].
- ATP [cytoplasm] + H2O [cytoplasm] + Glycerol 2-phosphate [periplasm] -> ADP [cytoplasm] + Glycerol 2-phosphate [cytoplasm] + H+ [cytoplasm] + Phosphate [cytoplasm]. sn-Glycerol 2-phosphate transport via ABC system (periplasm), encoded by ugpA [b3452] and ugpB [b3453] and ugpC [b3450] and ugpE [b3451].
- ATP [cytoplasm] + H2O [cytoplasm] + Glycerol 3-phosphate [periplasm] -> ADP [cytoplasm] + Glycerol 3-phosphate [cytoplasm] + H+ [cytoplasm] + Phosphate [cytoplasm]. sn-Glycerol 3-phosphate transport via ABC system (periplasm) (EC 3.6.3.20), encoded by ugpA [b3452] and ugpB [b3453] and ugpC [b3450] and ugpE [b3451].
- Phosphate [cytoplasm] + Glycerol 3-phosphate [periplasm] -> Glycerol 3-phosphate [cytoplasm] + Phosphate [periplasm]. Glycerol-3-phosphate : phosphate antiporter (periplasm), encoded by glpT [b2240].
- (R)-Glycerate [periplasm] + H+ [periplasm] <-> (R)-Glycerate [cytoplasm] + H+ [cytoplasm]. D-glycerate transport via proton symport, reversible (periplasm), encoded by gudP [b2789] or garP [b3127].
- Glycolate [periplasm] + H+ [periplasm] <-> Glycolate [cytoplasm] + H+ [cytoplasm]. glycolate transport via proton symport, reversible (periplasm), encoded by lldP [b3603] or glcA [b2975].
- Glycolate [periplasm] + Sodium [periplasm] -> Glycolate [cytoplasm] + Sodium [cytoplasm]. glycolate transport via sodium symport (periplasm), encoded by actP [b4067].
- Glycerol [cytoplasm] <-> Glycerol [periplasm]. glycerol transport via channel (periplasm), encoded by glpF [b3927] (can also be spontaneous).
- Glycine [periplasm] + H+ [periplasm] -> Glycine [cytoplasm] + H+ [cytoplasm]. glycine transport in via proton symport (periplasm), encoded by cycA [b4208] or yeaV [b1801].
- Glycine [periplasm] + H+ [periplasm] <-> Glycine [cytoplasm] + H+ [cytoplasm]. glycine reversible transport via proton symport (periplasm), no gene assigned.
- Glycine [periplasm] + Sodium [periplasm] -> Glycine [cytoplasm] + Sodium [cytoplasm]. glycine transport in via sodium symport (periplasm), encoded by yaaJ [b0007].
- Guanosine [periplasm] + H+ [periplasm] -> Guanosine [cytoplasm] + H+ [cytoplasm]. guanosine transport in via proton symport (periplasm), encoded by nupG [b2964].
- Guanine [periplasm] + H+ [periplasm] -> Guanine [cytoplasm] + H+ [cytoplasm]. guanine transport in via proton symport (periplasm), encoded by xanP [b3654].
- Guanine [periplasm] <-> Guanine [cytoplasm]. Guanine transport via diffusion (periplasm), no gene assigned.
- H2O [periplasm] <-> H2O [cytoplasm]. H2O transport via diffusion (periplasm), encoded by aqpZ [b0875] (can also be spontaneous).